Path2Models BMID000000142732: genome-scale metabolic model of butyrate-producing bacterium SM4/1
Generated automatically from KEGG and MetaCyc with the SuBliMinaL Toolbox for the Path2Models project (PMID 24180668). The file also holds 526 placeholder transport steps without genes, one for each metabolite, which are not listed.

The model has 379 reactions, 1000 metabolites and 177 genes. Metabolites by compartment: intracellular 487, extracellular 480, biomass 33.
The model assigns no subsystems; reactions are grouped by the KEGG pathway of their KEGG reaction, so a group may be only a fragment of its pathway. Arrows are two-way because the pipeline did not curate directions.

Subsystems (reactions, genes):
- Fatty acid biosynthesis: 40, 6
- Purine metabolism: 33, 18
- Pyrimidine metabolism: 32, 13
- Glycolysis / Gluconeogenesis: 26, 14
- Pyruvate metabolism: 21, 13
- Galactose metabolism: 19, 8
- Porphyrin and chlorophyll metabolism: 17, 11
- Amino sugar and nucleotide sugar metabolism: 16, 13
- Cysteine and methionine metabolism: 16, 10
- Arginine and proline metabolism: 14, 9
- Valine, leucine and isoleucine biosynthesis: 14, 5
- Carbon fixation pathways in prokaryotes: 13, 14
- Pentose phosphate pathway: 12, 8
- Starch and sucrose metabolism: 12, 13
- Methane metabolism: 11, 11
- Reactions with no subsystem: 11, 10
- Aminoacyl-tRNA biosynthesis: 10, 10
- Glycine, serine and threonine metabolism: 9, 9
- Citrate cycle (TCA cycle): 9, 8
- Alanine, aspartate and glutamate metabolism: 9, 8
- Pantothenate and CoA biosynthesis: 9, 6
- Biotin metabolism: 8, 6
- Carbon fixation in photosynthetic organisms: 7, 5
- One carbon pool by folate: 7, 3
- Lysine biosynthesis: 7, 6
- Phenylalanine, tyrosine and tryptophan biosynthesis: 7, 6
- Vitamin B6 metabolism: 7, 2
- Terpenoid backbone biosynthesis: 7, 5
- Butanoate metabolism: 6, 5
- Selenocompound metabolism: 6, 5
- Glycerolipid metabolism: 6, 6
- Fructose and mannose metabolism: 5, 2
- Biosynthesis of unsaturated fatty acids: 5, 5
- Peptidoglycan biosynthesis: 5, 3
- Propanoate metabolism: 5, 6
- Thiamine metabolism: 5, 3
- C5-Branched dibasic acid metabolism: 4, 3
- Streptomycin biosynthesis: 4, 5
- Glycerophospholipid metabolism: 4, 4
- Nicotinate and nicotinamide metabolism: 4, 2
- D-Glutamine and D-glutamate metabolism: 3, 3
- D-Arginine and D-ornithine metabolism: 3, 1
- D-Alanine metabolism: 3, 3
- Riboflavin metabolism: 3, 1
- Ascorbate and aldarate metabolism: 2, 1
- Cyanoamino acid metabolism: 2, 1
- Glyoxylate and dicarboxylate metabolism: 2, 4
- Sulfur metabolism: 2, 2
- Phenylalanine metabolism: 2, 2
- Phosphonate and phosphinate metabolism: 2, 2
- Polyketide sugar unit biosynthesis: 2, 2
- Nitrogen metabolism: 1, 2
- Caprolactam degradation: 1, 1
- Butirosin and neomycin biosynthesis: 1, 2
- Taurine and hypotaurine metabolism: 1, 1
- Tetracycline biosynthesis: 1, 1
- Aflatoxin biosynthesis: 1, 1
- Benzoate degradation: 1, 1
- Folate biosynthesis: 1, 1
- Fatty acid degradation: 1, 1
- Lysine degradation: 1, 1
- Tryptophan metabolism: 1, 1
- Styrene degradation: 1, 2

Biomass reaction BIOMASS_REACTION: glycine + L-tyrosine zwitterion + L-aspartate(1-) + L-lysinium(1+) + L-threonine zwitterion + L-isoleucine zwitterion + L-leucine zwitterion + L-valine zwitterion + L-argininium(1+) + L-asparagine zwitterion + glutamate(1-) + L-glutamine zwitterion + L-proline + L-histidine zwitterion + L-alanine zwitterion + L-serine + L-cysteine zwitterion + L-methionine zwitterion + L-phenylalanine + L-tryptophan zwitterion + AMP + GMP(3-) + CMP + UMP(2-) + dAMP + dGMP(2-) + dCMP(2-) + dTMP + glycogen + ATP => ADP + phosphate + biomass